One subsystem of EMBL GEMs Propionibacterium acidifaciens DSM 21887, a genome-scale metabolic model of Propionibacterium acidifaciens DSM 21887: 18 reactions and 14 genes.
The model file names no subsystems; reactions are grouped by the subsystem or pathway that their identifiers have in BiGG, VMH, KEGG or MetaCyc, so a group may be only a fragment of its pathway.

- Glycerol 3-phosphate + Ubiquinone-8 -> Dihydroxyacetone phosphate + Ubiquinol-8 in the cytosol. Glycerol-3-phosphate dehydrogenase (ubiquinone-8), encoded by (WP_028706656.1 and WP_081660667.1) or (WP_028706656.1 and WP_043150506.1 and WP_081660667.1).
- L-Lactate + Ubiquinone-8 -> Pyruvate + Ubiquinol-8 in the cytosol. L-Lactate dehydrogenase (ubiquinone) (EC 1.1.2.3), encoded by EGX94_RS04435 [WP_021797622_1] and EGX94_RS04445 [WP_021797623_1] and WP_028706803.1.
- H+ + NADH + Ubiquinone-8 -> NAD+ + Ubiquinol-8 in the cytosol. NADH dehydrogenase (ubiquinone-8 ), encoded by WP_051245340.1.
- H+ + NADPH + Ubiquinone-8 -> NADP+ + Ubiquinol-8 in the cytosol. NADPH Quinone Reductase (Ubiquinone-8), encoded by WP_043151059.1.
- NAD+ + NADPH -> NADH + NADP+ in the cytosol. NAD transhydrogenase (EC 1.6.1.3), encoded by EGX94_RS06155 [WP_021797198_1] and EGX94_RS06160 [WP_028706374_1].
- 2 H+ [cytosol] + Nitrate [cytosol] + Ubiquinol-8 [cytosol] -> H2O [cytosol] + Nitrite [cytosol] + Ubiquinone-8 [cytosol] + 2 H+ [periplasm]. Nitrate reductase (Ubiquinol-8) (periplasm), no gene assigned.
- H+ + NADPH + Ubiquinone -> NADP+ + Ubiquinol in the cytosol. QRr, encoded by EGX94_RS07355 [WP_021797899_1].
- NADH [cytosol] + NADP+ [cytosol] + 2 H+ [extracellular space] -> 2 H+ [cytosol] + NAD+ [cytosol] + NADPH [cytosol]. NAD(P) transhydrogenase (EC 1.6.1.1), encoded by EGX94_RS06155 [WP_021797198_1] and EGX94_RS06160 [WP_028706374_1].
- NADH [cytosol] + NADP+ [cytosol] + 2 H+ [periplasm] -> 2 H+ [cytosol] + NAD+ [cytosol] + NADPH [cytosol]. NAD(P) transhydrogenase (periplasm) (EC 1.6.1.1), encoded by EGX94_RS06155 [WP_021797198_1] and EGX94_RS06160 [WP_028706374_1].
- H+ + NADPH + Oxidized thioredoxin -> NADP+ + Reduced thioredoxin in the cytosol. Thioredoxin reductase (NADPH) (EC 1.8.1.9), encoded by trxA [WP_021796898_1] or WP_028706202.1 or WP_028706884.1 or (trxA [WP_021796898_1] and WP_028706202.1) or (trxA [WP_021798751_1] and WP_028706202.1).
- Glycerol 3-phosphate + Menaquinone 8 -> Dihydroxyacetone phosphate + Menaquinol 8 in the cytosol. Glycerol-3-phosphate dehydrogenase (menaquinone-8), encoded by (WP_028706656.1 and WP_081660667.1) or (WP_028706656.1 and WP_043150506.1 and WP_081660667.1).
- Menaquinol 8 [cytosol] + Trithionate [periplasm] -> 4 H+ [cytosol] + Menaquinone 8 [cytosol] + Sulfite [periplasm] + Thiosulfate [periplasm]. Trithionate Reductase, no gene assigned.
- L-Lactate + Menaquinone 8 -> Menaquinol 8 + Pyruvate in the cytosol. L-Lactate dehydrogenase (menaquinone) (EC 1.1.2.3), encoded by EGX94_RS04435 [WP_021797622_1] and EGX94_RS04445 [WP_021797623_1] and WP_028706803.1.
- H+ + Menaquinone 8 + NADH -> Menaquinol 8 + NAD+ in the cytosol. NADH dehydrogenase (menaquinone-8 & 0 protons), encoded by WP_051245340.1.
- 2-Demethylmenaquinol 8 [cytosol] + 2 H+ [periplasm] + Thiosulfate [periplasm] -> 2-Demethylmenaquinone 8 [cytosol] + 2 H+ [cytosol] + Hydrogen sulfide [periplasm] + Sulfite [periplasm]. Thiosulfate Dehydrogenase Demethylmenaquinol 8  periplasm, no gene assigned.
- 2-Demethylmenaquinone 8 + Glycerol 3-phosphate -> 2-Demethylmenaquinol 8 + Dihydroxyacetone phosphate in the cytosol. Glycerol-3-phosphate dehydrogenase (demethylmenaquinone-8) (EC 1.1.99.5), encoded by (WP_028706656.1 and WP_081660667.1) or (WP_028706656.1 and WP_043150506.1 and WP_081660667.1).
- 2-Demethylmenaquinol 8 [cytosol] + H+ [extracellular space] + Trimethylamine N-oxide [extracellular space] -> 2-Demethylmenaquinone 8 [cytosol] + H2O [extracellular space] + Trimethylamine [extracellular space]. Trimethylamine N-oxide reductase (demethylmenaquinol 8), no gene assigned.
- 2-Demethylmenaquinone 8 + H+ + NADH -> 2-Demethylmenaquinol 8 + NAD+ in the cytosol. NADH dehydrogenase (demethylmenaquinone-8 & 0 protons), encoded by WP_051245340.1.

Subsystem: Oxidative Phosphorylation